AGORA2 Bacillus cereus IS075, a genome-scale metabolic model of Bacillus cereus IS075: subsystems with one or two reactions

Polycyclic aromatic hydrocarbon degradation
1. Salicylate hydroxylase (EC 1.14.13.1)
   1-Hydroxy-2-naphthoate + 2 H+ + NADH + O2 → 1,2-Naphthalenediol + CO2 + H2O + NAD+  (cytosol)
   Genes: IAU_RS11825 or IAU_RS05480
2. salicylate,NADH:oxygen oxidoreductase (1-hydroxylating, decarboxylating), EC 1.14.13.1
   H+ + NADH + O2 + Salicylic acid, o-Hydroxybenzoic acid → Catechol + CO2 + H2O + NAD+  (cytosol)
   Genes: IAU_RS11825 or IAU_RS05480

D-Arginine and D-ornithine metabolism
1. D-Arginine:2-oxoglutarate aminotransferase
   2-Oxocarboxylate + D-arginine ⇌ 5-Guanidino-2-oxopentanoate + D-Amino acid + H+  (cytosol)
   Genes: WP_000648392.1 or WP_000312961.1
2. D-Ornithine:2-oxoglutarate aminotransferase
   2-Oxocarboxylate + D-ornithinium(1+) ⇌ 5-amino-2-oxopentanoic acid + D-Amino acid + H+  (cytosol)
   Genes: WP_000648392.1 or WP_000312961.1

Toluene degradation
1. (3S)-3-Hydroxyacyl-CoA:NAD+ oxidoreductase
   (Hydroxymethylphenyl)succinyl-CoA + NAD+ ⇌ Benzoylsuccinyl-CoA + H+ + NADH  (cytosol)
   Genes: WP_000486346.1 or IAU_RS19425
2. 4-Carboxymethyl-4-methylbut-2-en-1,4-olide methylmutase
   4-Methylmuconolactone ⇌ 3-Methylmuconolactone  (cytosol)
   Genes: WP_000839371.1

Carbon fixation pathways in prokaryotes
1. 3-Hydroxypropionyl-CoA hydro-lyase
   3-hydroxypropanoyl-CoA(4-) ⇌ H2O + acryloyl-CoA(4-)  (cytosol)
   Genes: WP_000911295.1 or WP_000914186.1 or IAU_RS14970 or WP_000025005.1 or WP_000454172.1
2. 3-Hydroxypropionyl-CoA Synthatase
   3-hydroxypropanoyl-CoA(4-) + ADP + phosphate ⇌ 3-hydroxypropionate + ATP + CoA  (cytosol)
   Genes: IAU_RS04715 or WP_000134902.1

Glycine, serine and threonine metabolism
1. 2-Aminobut-2-enoate aminohydrolase (spontaneous)
   2-Aminobut-2-enoate + H2O ⇌ 2-Oxobutanoate + Ammonium  (cytosol)
   Genes: WP_001046588.1

Tropane, piperidine and pyridine alkaloid biosynthesis
1. acetyl-CoA:pseudotropine O-acetyltransferase
   Acetyl-CoA + Pseudotropine ⇌ Acetylpseudotropine + CoA  (cytosol)
   Genes: WP_000763079.1 or IAU_RS13235
2. acyl-CoA:pseudotropine O-acyltransferase
   Acyl coenzyme A + Pseudotropine ⇌ CoA + H+ + O-Acylpseudotropine  (cytosol)
   Genes: WP_000763079.1 or IAU_RS13235

Phosphonate and phosphinate metabolism
1. 2 aminoethylphosphonate pyruvate transaminase, EC 2.6.1.37
   (2-Aminoethyl)phosphonate + Pyruvate → L-alanine + Phosphonoacetaldehyde  (cytosol)
   Genes: IAU_RS09490

Indole alkaloid biosynthesis
1. 17-O-acetylnorajmaline:NADP+ oxidoreductase
   17-O-Acetylnorajmaline + NADP+ ⇌ 1,2-Dihydrovomilenine + 2 H+ + NADPH  (cytosol)
   Genes: WP_000282598.1 or WP_000283343.1

Atrazine degradation
1. biuret amidohydrolase
   Biuret + H2O ⇌ Allophanate + Ammonium  (cytosol)
   Genes: WP_000279468.1 or IAU_RS27355 or WP_000957059.1 or IAU_RS22350
2. Biuret amidohydrolase
   Biuret + H2O + H+ ⇌ CO2 + Ammonium + Urea  (cytosol)
   Genes: WP_000279468.1 or IAU_RS22350 or WP_000957059.1 or IAU_RS27355

C5-branched dibasic acid metabolism
1. (3S)-citryl-CoA oxaloacetate-lyase (acetyl-CoA-forming)
   (3S)-Citryl-CoA ⇌ Acetyl-CoA + H+ + Oxaloacetate  (cytosol)
   Genes: IAU_RS29180

Oxidative phosphorylation
1. Cytochrome Cbb3 oxidase (Ubiquinol), EC 1.10.3.10
   4 H+ [cytosol] + 0.5 O2 [cytosol] + Ubiquinol-8 [cytosol] → H2O [cytosol] + 4 H+ [extracellular space] + Ubiquinone-8 [cytosol]
   Genes: 718220.3.5425_8.peg or 718220.3.5426_7.peg or 718220.3.5427_6.peg or 718220.3.5428_5.peg
2. Inorganic Diphosphatase, EC 3.6.1.1
   H2O + Diphosphate → H+ + 2 phosphate  (cytosol)
   Genes: (IAU_RS02710 or WP_000416843.1) or WP_000067038.1

Nicotine degradation
1. 2,3-Dimethylmalate pyruvate-lyase
   2,3-Dimethylmalate ⇌ Propionate + Pyruvate  (cytosol)
   Genes: WP_000963874.1

tRNA Charging
1. glutamyl-tRNA reductase, EC 1.2.1.70
   L-Glutamyl-tRNA(Glu) + H+ + NADPH → L-Glutamate 1-semialdehyde + NADP+ + tRNA (Glu)  (cytosol)
   Genes: IAU_RS14725 or WP_000547852.1
2. Glutamyl-tRNA synthetase, EC 6.1.1.17
   ATP + L-glutamate + tRNA (Glu) → AMP + L-Glutamyl-tRNA(Glu) + Diphosphate  (cytosol)
   Genes: IAU_RS28615

Glycosphingolipid metabolism
1. Beta-Galactosidase, EC 3.2.1.23
   gibberellin A1(1-) + H2O → GA2 + D-Galactose  (cytosol)
   Genes: IAU_RS30235 or IAU_RS30120 or IAU_RS03680

Arachidonic acid metabolism
1. Glutathione Peroxidase, EC 1.11.1.9
   5(S)-HPETE(1-) + 2 Reduced glutathione → 5(S)-HETE + Oxidized glutathione + H2O  (cytosol)
   Genes: WP_000158181.1

Biosynthesis of siderophore group nonribosomal peptides
1. isochorismatase, EC 3.3.2.1
   H2O + Isochorismate → 2,3-Dihydro-2,3-dihydroxybenzoate + Pyruvate  (cytosol)
   Genes: IAU_RS25495 or WP_000806353.1 or WP_000589748.1 or IAU_RS02080 or WP_001007245.1 or WP_001064625.1 or IAU_RS13695 or WP_000798733.1 or IAU_RS24315 or WP_000844890.1 or WP_014297874.1 or IAU_RS08185
2. Isochorismate pyruvate-lyase (salicylate-forming), EC 4.1.99.-
   Isochorismate → Pyruvate + Salicylic acid, o-Hydroxybenzoic acid  (cytosol)
   Genes: IAU_RS13430 or WP_000802117.1

Taurine and hypotaurine metabolism
1. 3-Sulfoalanine Carboxy-Lyase, EC 4.1.1.15, 4.1.1.29
   L-cysteate(1-) + H+ → CO2 + Taurine  (cytosol)
   Genes: WP_000084879.1 or IAU_RS27290 or WP_001075283.1
2. L-arginine:taurine amidinotransferase
   L-arginine + Taurine ⇌ Ornithine + Taurocyamine  (cytosol)
   Genes: WP_000667676.1 or IAU_RS26335 or IAU_RS00135

Histone phosphorylation
1. [Protein]-L-serine epimerase
   Protein serine ⇌ [Protein]-D-serine  (cytosol)
   Genes: WP_000773996.1 or WP_000109641.1 or IAU_RS11705 or IAU_RS14825
2. ATP:protein-L-histidine N(pi)-phosphotransferase
   ATP + Protein histidine → ADP + H+ + Protein N-pros-phosphohistidine  (cytosol)
   Genes: WP_000034576.1 or IAU_RS15550

Limonene and pinene degradation
1. cis-2-Methyl-5-isopropylhexa-2,5-dienal dehydrogenase
   cis-2-Methyl-5-isopropylhexa-2,5-dienal + H2O + NAD+ ⇌ cis-2-Methyl-5-isopropylhexa-2,5-dienoic acid + 2 H+ + NADH  (cytosol)
   Genes: IAU_RS22015 or WP_000414848.1 or IAU_RS04355 or WP_001290627.1
2. trans-2-Methyl-5-isopropylhexa-2,5-dienal dehydrogenase
   H2O + NAD+ + trans-2-Methyl-5-isopropylhexa-2,5-dienal ⇌ 2 H+ + NADH + trans-2-Methyl-5-isopropylhexa-2,5-dienoic acid  (cytosol)
   Genes: IAU_RS22015 or WP_000414848.1 or IAU_RS04355 or WP_001290627.1

Primary amine metabolism
1. N-Methyl-2-oxoglutaramate methylamidohydrolase
   H2O + N-Methyl-2-oxoglutaramate ⇌ 2-Oxoglutarate + methylammonium  (cytosol)
   Genes: WP_000379160.1 or WP_000877275.1 or WP_000425816.1 or WP_000759430.1

Cyanoamino acid metabolism
1. (Z)-phenylacetaldehyde-oxime hydro-lyase
   (Z)-Phenylacetaldehyde oxime ⇌ Benzyl cyanide + H2O  (cytosol)
   Genes: WP_000054188.1 or WP_000390601.1 or IAU_RS26670 or IAU_RS06135

Aminophosphonate metabolism
1. phosphonoacetaldehyde hydrolase, EC 3.11.1.1
   H2O + Phosphonoacetaldehyde → Acetaldehyde + phosphate  (cytosol)
   Genes: WP_000687359.1 or IAU_RS09495

Lipoate metabolism
1. RE1944, EC 2.3.1.65
   ATP + Lipoate ⇌ lipoyl-AMP(1-) + Diphosphate  (cytosol)
   Genes: IAU_RS10650

Carbon fixation in photosynthetic organisms
1. Sedoheptulose 1,7-bisphosphate 1-phosphohydrolase
   H2O + Sedoheptulose 1,7-bisphosphate → phosphate + Sedoheptulose 7-phosphate  (cytosol)
   Genes: WP_000861822.1

Others
1. triphosphoribosyl-dephospho-CoA synthase
   ATP + Dephospho-CoA + H+ ⇌ Adenine + 2-(5-triphosphoribosyl)-3-dephospho-CoA  (cytosol)
   Genes: WP_000517539.1 or IAU_RS22475 or IAU_RS17805
2. Peptide-methionine thioredoxin-disulfide S-oxidoreductase
   H2O + Peptide-L-methionine + Oxidized thioredoxin ⇌ Peptide-L-methionine (R)-S-oxide + Reduced thioredoxin  (cytosol)
   Genes: IAU_RS17200